Path2Models BMID000000142413: Glycerolipid metabolism
Organism: Corynebacterium pseudotuberculosis CIP 52.97
6 reactions and 5 genes.
The model assigns no subsystems; reactions are grouped by the KEGG pathway of their KEGG reaction, so a group may be only a fragment of its pathway. Arrows are two-way because the pipeline did not curate directions.

1. ATP:(R)-glycerate 3-phosphotransferase, EC 2.7.1.31
   H(+) + 3-phospho-D-glycerate + ADP <-> D-glycerate + ATP  (intracellular)
   Genes: CpCIP5297_1365

2. ATP:glycerone phosphotransferase, EC 2.7.1.29
   H(+) + ADP + glycerone phosphate <-> ATP + glycerone  (intracellular)
   Genes: CpCIP5297_1077 or CpCIP5297_1078

3. glycerol:NAD+ 2-oxidoreductase, EC 1.1.1.1, 1.1.1.14, 1.1.1.287, 1.1.1.6, 1.1.99.22
   H(+) + NADH(2-) + glycerone <-> NAD(+) + alditol  (intracellular)
   Genes: CpCIP5297_1718

4. ATP:glycerol 3-phosphotransferase, EC 2.7.1.30
   H(+) + sn-glycerol 3-phosphate(2-) + ADP <-> ATP + alditol  (intracellular)
   Genes: CpCIP5297_0103

5. glycerol:NADP+ 2-oxidoreductase (glycerone-forming), EC 1.1.1.-, 1.1.1.156
   H(+) + glycerone + NADPH <-> NADP(+) + alditol  (intracellular)
   Genes: CpCIP5297_1718

6. sn-glycerol-3-phosphate phosphohydrolase, EC 3.1.3.21
   H2O + sn-glycerol 3-phosphate(2-) <-> alditol + phosphate  (intracellular)
   Genes: CpCIP5297_0103